One subsystem of E. coli MG1655 (complicatedZ/CGP), a genome-scale metabolic model of an organism or community that the file does not name: 13 reactions and 12 genes.
The model file names no subsystems; reactions are grouped by the subsystem or pathway that their identifiers have in BiGG, VMH, KEGG or MetaCyc, so a group may be only a fragment of its pathway.

1. ATP:alpha-D-glucose-1-phosphate adenylyltransferase, EC 2.7.7.27
   ATP + Glucose-1-phosphate → PPi + ADPglucose  (cytosol)
   Genes: JFOAJCFA_03602

2. Trehalose-6-phosphate phosphohydrolase, EC 3.1.3.12
   H2O + Trehalose 6-phosphate → Phosphate + TRHL  (cytosol)
   Genes: JFOAJCFA_02006

3. alpha,alpha-Trehalose glucohydrolase, EC 3.2.1.28
   H2O + TRHL ⇌ 2 D-Glucose  (cytosol)
   Genes: JFOAJCFA_03696 or JFOAJCFA_01262 or JFOAJCFA_03696

4. Amylomaltase (maltotetraose), EC 2.4.1.25, 2.4.1.8, 3.2.1.20
   Maltose + Maltotetraose ⇌ D-Glucose + Maltopentaose  (cytosol)
   Genes: JFOAJCFA_03589

5. Maltose:phosphate 1-beta-D-glucosyltransferase, EC 2.4.1.8
   Phosphate + Maltose ⇌ D-Glucose + beta-D-Glucose 1-phosphate  (cytosol)
   Genes: JFOAJCFA_03600

6. Amylomaltase (maltopentaose), EC 2.4.1.25, 2.4.1.8, 3.2.1.20
   Maltose + Maltopentaose ⇌ D-Glucose + Maltohexaose  (cytosol)
   Genes: JFOAJCFA_03589

7. alpha,alpha-Trehalose-6-phosphate phosphoglucohydrolase, EC 3.2.1.122, 3.2.1.93
   H2O + Trehalose 6-phosphate ⇌ D-Glucose + D-glucose-6-phosphate  (cytosol)
   Genes: JFOAJCFA_04488

8. Amylomaltase (maltotriose), EC 2.4.1.25, 2.4.1.8, 3.2.1.20
   Maltose + Amylotriose ⇌ D-Glucose + Maltotetraose  (cytosol)
   Genes: JFOAJCFA_03589

9. Maltodextrin glucosidase (maltotriose), EC 2.4.1.8, 3.2.1.20
   H2O + Amylotriose ⇌ D-Glucose + Maltose  (cytosol)
   Genes: JFOAJCFA_00435

10. maltose glucohydrolase, EC 3.2.1.20
   H2O + Maltose → 2 D-Glucose  (cytosol)
   Genes: JFOAJCFA_00435

11. beta-D-Glucose 1-phosphate 1,6-phosphomutase, EC 5.4.2.6
   beta-D-Glucose 1-phosphate ⇌ beta-D-Glucose 6-phosphate  (cytosol)
   Genes: JFOAJCFA_01398

12. Maltose-6'-phosphate 6-phosphoglucohydrolase, EC 3.2.1.122
   H2O + maltose-6-phosphate → D-Glucose + D-glucose-6-phosphate  (cytosol)
   Genes: JFOAJCFA_03872 or JFOAJCFA_03873

13. cellobiose glucohydrolase, EC 3.2.1.21, 3.2.1.74
   H2O + CELB → 2 D-Glucose  (cytosol)
   Genes: JFOAJCFA_02253

Subsystem: Starch and sucrose metabolism